261299.0 (lanl/friendlyNets), a genome-scale metabolic model of Intestinibacter bartlettii: subsystems with one or two reactions
The model file names no subsystems; reactions are grouped by the subsystem or pathway that their identifiers have in BiGG, VMH, KEGG or MetaCyc, so a group may be only a fragment of its pathway.

S-adenosyl-L-methionine cycle I
- S-Ribosylhomocysteine -> Homocysteine + 4-5-dihydroxy-2-3-pentanedione in the cytosol. S-ribosylhomocysteine lyase (EC 4.4.1.21), encoded by UWO81112.1.

(aminomethyl)phosphonate degradation
- H2O + PPi -> 2 Phosphate + H+ in the cytosol. diphosphate phosphohydrolase (EC 3.6.1.1), encoded by UWO80944.1.

Taurine and hypotaurine metabolism
- ATP + Acetate <-> Acetylphosphate + ADP in the cytosol. ATP:acetate phosphotransferase (EC 2.7.2.1, 2.7.2.15), encoded by UWO82082.1.

Phenylalanine metabolism
- Acetaldehyde + NAD + CoA <-> NADH + Acetyl-CoA + H+ in the cytosol. acetaldehyde:NAD+ oxidoreductase (CoA-acetylating) (EC 1.2.1.10), encoded by UWO80118.1 or UWO81708.1 or UWO81708.1.
- 2-Oxoglutarate + L-Phenylalanine <-> L-Glutamate + Phenylpyruvate in the cytosol. L-Phenylalanine:2-oxoglutarate aminotransferase (EC 2.6.1.1, 2.6.1.5, 2.6.1.57), encoded by (UWO82218.1 and UWO80086.1) or UWO80453.1 or UWO80453.1 or UWO82254.1 or UWO81952.1 or UWO81286.1 or UWO81831.1.

Cyanoamino acid metabolism
- L-3-Cyanoalanine + L-Glutamate <-> gamma-Glutamyl-beta-cyanoalanine + H2O in the cytosol. (5-Glutamyl)-peptide:amino-acid 5-glutamyltransferase (EC 2.3.2.2), encoded by UWO80335.1 or UWO81585.1 or UWO82277.1.

L-lysine biosynthesis I
- L-Aspartate4-semialdehyde + Pyruvate -> Dihydrodipicolinate + 2 H2O + H+ in the cytosol. L-Aspartate-4-semialdehyde hydro-lyase (adding pyruvate and cyclizing) (EC 4.2.1.52), encoded by UWO81577.1 or UWO80474.1.

glycerol degradation I
- Glycerol [cytosol] <-> Glycerol [extracellular space]. glycerol transport in/out via diffusion reversible, encoded by UWO80733.1.

Carbon fixation in photosynthetic organisms
- Sedoheptulose 1,7-bisphosphate <-> D-Erythrose4-phosphate + Glycerone-phosphate in the cytosol. Sedoheptulose 1,7-bisphosphate D-glyceraldehyde-3-phosphate-lyase (EC 4.1.2.-, 4.1.2.13), encoded by UWO81680.1 or UWO80933.1.
- D-fructose-6-phosphate + Glyceraldehyde3-phosphate <-> D-Xylulose5-phosphate + D-Erythrose4-phosphate in the cytosol. D-Fructose 6-phosphate:D-glyceraldehyde-3-phosphate glycolaldehyde transferase (EC 2.2.1.1), encoded by UWO80999.1 or UWO81000.1 or UWO79697.1.

Lipoic acid metabolism
- Lipoate + ATP -> Lipoyl-AMP + PPi in the cytosol. ATP:lipoate adenylyltransferase (EC 2.7.7.63), encoded by UWO79953.1.
- (R)-Lipoic acid + ATP -> PPi + Lipoyl-AMP in the cytosol. ATP:lipoate adenylyltransferase (EC 2.7.7.63), encoded by UWO79953.1.

superoxide radicals degradation
- O2 + H2O2 -> 2 O2- + 2 H+ in the cytosol. Superoxide:superoxide oxidoreductase (EC 1.15.1.1), encoded by UWO79978.1 or UWO82037.1.

Aminoacyl-tRNA biosynthesis
- tRNA(Pro) + ATP + L-Proline -> L-Prolyl-tRNA(Pro) + PPi + AMP + 2 H+ in the cytosol. L-Proline:tRNA(Pro) ligase (AMP-forming) (EC 6.1.1.15), encoded by UWO81121.1.

rubber biosynthesis
- Farnesyldiphosphate + Isopentenyldiphosphate -> trans,trans,cis-Geranylgeranyl diphosphate + PPi + H+ in the cytosol. Farnesyl diphosphate:Isopentenyl diphosphate farnesyl cistransferase (EC 2.5.1.-), encoded by UWO80168.1.

glycerol degradation V
- Phosphoenolpyruvate + Glycerone <-> Pyruvate + Glycerone-phosphate in the cytosol. Phosphoenolpyruvate:glycerone phosphotransferase (EC 2.7.1.121), encoded by UWO80564.1.

ATP biosynthesis
- ADP [cytosol] + Phosphate [cytosol] + 4 H+ [extracellular space] <-> H2O [cytosol] + ATP [cytosol] + 3 H+ [cytosol]. F(1)-ATPase (EC 3.6.3.14, 7.1.2.2), encoded by (UWO81009.1 and UWO81006.1 and (UWO81013.1 or UWO81014.1) and UWO81007.1 and UWO81005.1 and UWO81008.1) or UWO81010.1 or UWO81012.1 or UWO81011.1.

adenosylcobalamin biosynthesis II (aerobic)
- S-Adenosyl-L-methionine + UroporphyrinogenIII <-> Precorrin 1 + S-Adenosyl-homocysteine + H+ in the cytosol. S-adenosyl-L-methionine:uroporphyrinogen-III C-methyltransferase (EC 2.1.1.107), encoded by UWO80971.1.
- S-Adenosyl-L-methionine + Precorrin 1 <-> S-Adenosyl-homocysteine + Precorrin 2 in the cytosol. S-adenosyl-L-methionine:precorrin-1 C-methyltransferase (EC 2.1.1.107), encoded by UWO80971.1.

D-Alanine metabolism
- L-Alanine <-> D-Alanine in the cytosol. alanine racemase (EC 5.1.1.1), encoded by UWO80413.1 or UWO79889.1.
- ATP + 2 D-Alanine -> ADP + Phosphate + H+ + Ala-Ala in the cytosol. D-AlanineD-Alanine ligase (ADP-forming) (EC 6.3.2.4), encoded by UWO82255.1.

aerobic respiration I (cytochrome c)
- NADH + H+ + Ubiquinone-8 -> NAD + Ubiquinol-8 in the cytosol. dihydronicotinamide adenine dinucleotide-coenzyme Q reductase (EC 1.6.5.2, 1.6.5.3, 1.6.5.9), encoded by UWO81719.1.

acetoin degradation
- ACTN + NAD + CoA <-> NADH + Acetyl-CoA + H+ + Acetaldehyde in the cytosol. acetyl-CoA:acetoin O-acetyltransferase (EC 2.3.1.190), encoded by UWO82270.1 or UWO81124.1.

ophiobolin F biosynthesis
- Geranylgeranyl diphosphate + Isopentenyldiphosphate -> pendp + PPi + H+ in the cytosol. geranylgeranyl-diphosphate:isopentenyl-diphosphate transtransferase (EC 2.5.1.81), encoded by UWO81541.1.

Selenocompound metabolism
- Selenide + H2O + ATP -> Selenophosphate + Phosphate + AMP + 2 H+ in the cytosol. ATP:selenide, water phosphotransferase (EC 2.7.9.3), encoded by UWO81494.1.

Benzoate degradation
- 4-Carboxymuconolactone + H+ -> 3-oxoadipate-enol-lactone + CO2 in the cytosol. 4-Carboxymuconolactone carboxy-lyase (EC 4.1.1.44), encoded by UWO81639.1.

Butanoate metabolism
- Butyryl-CoA + Phosphate <-> Butanoylphosphate + CoA in the cytosol. butanoyl-CoA:phosphate butanoyltransferase (EC 2.3.1.19), encoded by UWO80448.1 or UWO80772.1.
- Butyrate + ATP <-> ADP + Butanoylphosphate in the cytosol. ATP:butanoate 1-phosphotransferase (EC 2.7.2.7), encoded by UWO80450.1 or UWO80771.1.

beta-Alanine metabolism
- beta-Alanine + NADH + 2 H+ <-> 3-Aminopropanal + H2O + NAD in the cytosol. 3-aminopropanal:NAD+ oxidoreductase (EC 1.2.1.-, 1.2.1.19, 1.2.1.3), encoded by UWO80287.1.
- ATP + beta-Alanine + Pantoate -> PPi + AMP + 2 H+ + PAN in the cytosol. (R)-Pantoate:beta-alanine ligase (AMP-forming) (EC 6.3.2.1), encoded by UWO80278.1.

Lipopolysaccharide biosynthesis
- UDP-N-acetylglucosamine + H+ + HMA -> UDP-3-O-(beta-hydroxymyristoyl)-N-acetylglucosamine + ACP in the cytosol. (R)-3-Hydroxytetradecanoly-[acyl-carrier-protein]:UDP-N-acetyl-glucosamine 3-O-(3-hydroxytetradecanoyl)transferase (EC 2.3.1.129), encoded by UWO81801.1 or UWO81929.1.

9-decynoate biosynthesis
- Decanoate + ATP + ACP -> PPi + AMP + H+ + Decanoyl-ACP in the cytosol. acyl-[acyl-carrier-protein] synthetase  (n-C10:0) (EC 6.2.1.20), encoded by UWO81801.1 or UWO81929.1.

sedoheptulose bisphosphate bypass
- ATP + Sedoheptulose7-phosphate -> ADP + H+ + Sedoheptulose 1,7-bisphosphate in the cytosol. ATP:Sedoheptulose 7-phosphate 1-phosphotransferase (EC 2.7.1.11), encoded by UWO81503.1.

thiamine diphosphate biosynthesis I (E. coli)
- (2R,5Z)-4-methyl-5-[2-(phosphonatooxy)ethylidene]-2,5-dihydro-1,3-thiazole-2-carboxylate + 2 H+ + 4-Amino-2-methyl-5-diphosphomethylpyrimidine -> CO2 + PPi + Thiamine phosphate in the cytosol. thiamin phosphate synthase (EC 2.5.1.3), encoded by UWO79736.1 or UWO81206.1.

base-degraded thiamine salvage
- (4-amino-2-methylpyrimidin-5-yl)methanaminium + H2O + H+ <-> NH3 + Toxopyrimidine in the cytosol. 4-amino-5-aminomethyl-2-methylpyrimidine aminohydrolase (EC 3.5.99.2), encoded by UWO79734.1.

thiazole biosynthesis II (aerobic bacteria)
- Adenylated-ThiS-Proteins + PPi -> ATP + C-terminal Gly-Gly residue in the cytosol. ATP:[ThiS] adenylyltransferase (EC 2.7.7.73, 2.7.7.M15), encoded by UWO80126.1.
- 2 H2O + H+ + (2R,5Z)-4-methyl-5-[2-(phosphonatooxy)ethylidene]-2,5-dihydro-1,3-thiazole-2-carboxylate + C-terminal Gly-Gly residue -> Iminoglycine + C-terminal Gly-NH-CH(2)-C(O)SH residue + 1-deoxy-D-xylulose5-phosphate in the cytosol. thiazole synthase (EC 2.8.1.10), encoded by UWO80125.1.

bis(guanylyl molybdenum cofactor) biosynthesis
- H+ + Molybdopterin + Mo-molybdopterin <-> H2O + bis(molybdenum cofactor) in the cytosol. rxn41683_c0, encoded by UWO80192.1 or UWO81480.1.
- bis(molybdenum cofactor) + 2 GTP <-> bis(guanylyl molybdopterin) cofactor + 2 PPi in the cytosol. rxn44539_c0 (EC 2.7.7.77), encoded by UWO80192.1 or UWO81480.1.

cytidylyl molybdenum cofactor biosynthesis
- CTP + Mo-molybdopterin <-> MCD + PPi in the cytosol. molybdenum cofactor cytidylyltransferase (EC 2.7.7.76), encoded by UWO80193.1.

prenylated FMNH2 biosynthesis
- FMNH2 + DMAP <-> 3,3,4,5-tetramethyl-7-[(2S,3S,4R)-2,3,4-trihydroxy-5-(phosphonatooxy)pentyl]-2,3-dihydro-1H,7H-naphtho[1,8-fg]pteridine-9,11(8H,10H)-dione + Phosphate in the cytosol. rxn46694_c0 (EC 2.5.1.129), encoded by UWO81685.1.

thiazole biosynthesis I (facultative anaerobic bacteria)
- NADPH + S-Adenosyl-L-methionine + L-Tyrosine <-> p-Cresol + NADP + L-Methionine + 5'-Deoxyadenosine + Iminoglycine in the cytosol. rxn42709_c0 (EC 4.1.99.19), encoded by UWO80124.1.

guanylyl molybdenum cofactor biosynthesis
- GTP + Mo-molybdopterin <-> MGD + PPi in the cytosol. MobA (EC 2.7.7.77), encoded by UWO80192.1 or UWO81480.1.

L-lysine degradation V
- D-Lysine + H2O + O2 <-> 2-Oxo-6-aminocaproate + NH3 + H2O2 in the cytosol. rxn42530_c0, encoded by UWO82315.1.

reductive acetyl coenzyme A pathway I (homoacetogenic bacteria)
- Corrinoid-Fe-S-proteins + Acetyl-CoA <-> CH3-Co(III)FeSP + CoA + CO in the cytosol. acetyl-CoA:corrinoid protein O-acetyltransferase (EC 2.3.1.169), encoded by UWO80838.1.
- 2 Oxidized-ferredoxins + H2O + CO <-> 2 Reduced-ferredoxins + CO2 + 3 H+ in the cytosol. rxn40505_c0 (EC 1.2.7.4), encoded by UWO80850.1 or UWO81336.1.

pyruvate fermentation to acetate and lactate I
- NAD + CoA + Pyruvate -> NADH + CO2 + Acetyl-CoA in the cytosol. pyruvate:NAD+ 2-oxidoreductase (CoA-acetylating) (EC 1.2.1.-, 1.2.1.M10, 1.2.4.1), encoded by UWO80843.1.

methylerythritol phosphate pathway I
- Oxidized-flavodoxins + H2O + 1-Hydroxy-2-methyl-2-butenyl 4-diphosphate <-> Reduced-flavodoxins + 2 H+ + 2-C-methyl-D-erythritol2-4-cyclodiphosphate in the cytosol. rxn43581_c0 (EC 1.17.7.3), encoded by UWO80164.1.

methanogenesis from methanol
- Methanol + Co(I)FeSP + H+ -> METHYL-MTAC + H2O in the cytosol. methanol-corrinoid protein Co-methyltransferase (EC 2.1.1.90), encoded by UWO79908.1.

glycogen degradation I
- Phosphate + Maltotetraose -> Glucose-1-phosphate + Amylotriose in the cytosol. maltodextrin phosphorylase (EC 2.4.1.1), encoded by UWO81071.1 or UWO80464.1.

Lysine degradation
- 2-Oxo-6-aminocaproate -> delta1-Piperideine-2-carboxylate + H2O + H+ in the cytosol. 6-Amino-2-oxohexanoate cyclation, no gene assigned.

Tryptophan metabolism
- 2-Amino-3-carboxymuconate semialdehyde -> H2O + Quinolinate in the cytosol. rxn02989, no gene assigned.

L-lysine degradation VII
- H2O2 + 2-Oxo-6-aminocaproate -> 5-Aminopentanoate + H2O + CO2 in the cytosol. RXN-8243, no gene assigned.

poly(ribitol phosphate) wall teichoic acid biosynthesis I (B. subtilis)
- UDP-N-acetyl-D-mannosamine + Undecaprenyl diphospho N-acetyl-glucosamine -> N-Acetyl-beta-D-mannosaminyl-1,4-N-acetyl-D- glucosaminyldiphosphoundecaprenol + UDP in the cytosol. UDP-N-acetyl-D-mannosamine:N-acetyl-beta-D-glucosaminyldiphosphoundecaprenol beta-1,4-N-acetylmannosaminyltransferase (EC 2.4.1.187), no gene assigned.

Valine, leucine and isoleucine degradation
- L-Glutamate + 3MOP -> 2-Oxoglutarate + L-Isoleucine in the cytosol. L-Isoleucine:2-oxoglutarate aminotransferase (EC 2.6.1.42), no gene assigned.
- L-Glutamate + 4MOP -> 2-Oxoglutarate + L-Leucine in the cytosol. L-Leucine:2-oxoglutarate aminotransferase (EC 2.6.1.42, 2.6.1.6, 2.6.1.67), no gene assigned.

enterobacterial common antigen biosynthesis
- UDP-N-acetylglucosamine + Undecaprenylphosphate -> UMP + Undecaprenyl diphospho N-acetyl-glucosamine in the cytosol. UDP-N-acetyl-D-glucosamine:undecaprenyl-phosphate N-acetyl-D-glucosamine phosphotransferase (EC 2.7.8.33), no gene assigned.

trehalose biosynthesis I
- UDP + Trehalose 6-phosphate -> UDP-glucose + D-glucose-6-phosphate in the cytosol. UDPglucose:D-glucose-6-phosphate 1-alpha-D-glucosyltransferase (EC 2.4.1.15), no gene assigned.

pyridoxal 5'-phosphate biosynthesis II
- L-Glutamine + ribose-5-phosphate + Glyceraldehyde3-phosphate -> 3 H2O + Phosphate + Pyridoxal phosphate + L-Glutamate + H+ in the cytosol. pyridoxal 5'-phosphate synthase (glutamine hydrolyzing) (EC 4.3.3.6), no gene assigned.

superpathway of pentose and pentitol degradation
- Glycolaldehyde + an oxidized electron carrier -> H+ + Glycolate + A(H2) in the cytosol. rxn41185_c0 (EC 1.2.99.-), no gene assigned.

mixed acid fermentation
- Phosphate + Oxaloacetate -> Phosphoenolpyruvate + H2CO3 in the cytosol. phosphate:oxaloacetate carboxy-lyase (phosphorylating) (EC 4.1.1.31), no gene assigned.

L-methionine biosynthesis I
- Dehydroalanine -> 2-iminiopropanoate in the cytosol. rxn41492_c0, no gene assigned.
- H2O + 2-iminiopropanoate -> NH3 + Pyruvate in the cytosol. rxn44493_c0, no gene assigned.

dissimilatory sulfate reduction II (to thiosulfate)
- Sulfite + Trithionate + A(H2) -> H2S2O3 + an oxidized electron carrier in the cytosol. R186-RXN, no gene assigned.

assimilatory sulfate reduction II
- 3 H2O + H2S + 6 Oxidized-ferredoxins -> 6 H+ + Sulfite + 6 Reduced-ferredoxins in the cytosol. SULFITE-REDUCTASE-FERREDOXIN-RXN (EC 1.8.7.1), no gene assigned.

L-cysteine degradation II
- L-Cysteine -> H+ + H2S + Dehydroalanine in the cytosol. rxn47875_c0, no gene assigned.